One subsystem of AGORA2 Pseudomonas aeruginosa PABL056, a genome-scale metabolic model of Pseudomonas aeruginosa PABL056, version 2.01: 4 reactions and 6 genes.
Reactions are grouped by the subsystem they have in other AGORA2 strains.

1. biuret amidohydrolase
   Biuret + H2O <=> Allophanate + Ammonium  (cytoplasm)
   Genes: WP_003086490.1 or B476_RS0112865 or B476_RS0118185 or WP_003097293.1

2. Biuret amidohydrolase
   Biuret + H2O + H+ <=> CO2 + Ammonium + Urea  (cytoplasm)
   Genes: WP_003097293.1 or B476_RS0118185 or B476_RS0112865 or WP_003086490.1

3. 4-(Ethylamino)-2-hydroxy-6-(isopropylamino)-1,3,5-triazine ethylaminohydrolase
   H2O + H+ + Hydroxyatrazine <=> Ethylamine + N-Isopropylammelide  (cytoplasm)
   Genes: WP_019486555.1 or B476_RS0133655

4. 4-(Ethylamino)-2-hydroxy-6-(isopropylamino)-1,3,5-triazine ethylaminohydrolase
   2-Chloro-4-hydroxy-6-amino-1,3,5-triazine + H2O <=> Hydrochloric Acid + Ammelide  (cytoplasm)
   Genes: B476_RS0133655 or WP_019486555.1

Subsystem: Atrazine degradation